Xenobiotic tolerance in an organism or community that the file does not name
Subsystem of SRR9206203.asm1 (Gibbons-Lab/2021_microbiome_course_data), a genome-scale metabolic model of an organism or community that the file does not name. It holds 11 reactions and 4 genes.
The model file names no subsystems; reactions are grouped by the subsystem or pathway that their identifiers have in BiGG, VMH, KEGG or MetaCyc, so a group may be only a fragment of its pathway.

reaction | equation | compartment | EC | gene rule | PMID
TNT nitroreductase 4 Hydroxylamino 2 6 dinitrotoluene | H+ + 2 NADPH + 2 4 6 Trinitrotoluene → 4 Hydroxylamino 2 6 dinitrotoluene + H2O + 2 NADP+ | cytosol | - | k141_413_232 | -
2 4 6 dinitrotoluene meisenheimer dihydrideTNT derived hydroxylamines condensation | 4 Hydroxylamino 2 6 dinitrotoluene + 2 4 6 trinitrotoluene Meisenheimer dihydride complex → N N bis 3 5 dinitrotolyl amine + H2O + Nitrite | cytosol | - | none (spontaneous) | -
N N bis 3 5 dinitrotolyl  amine extrusion pump | N N bis 3 5 dinitrotolyl amine [cytosol] + H+ [periplasm] → N N bis 3 5 dinitrotolyl amine [extracellular space] + H+ [cytosol] | several | - | k141_157_130 and k141_157_131 and k141_157_132 | -
TNT nitroreductase 4 Hydroxylamino 2 6 dinitrotoluene | H+ + 2 NADH + 2 4 6 Trinitrotoluene → 4 Hydroxylamino 2 6 dinitrotoluene + H2O + 2 NAD+ | cytosol | - | k141_413_232 | -
TNT nitroreductase 2 Hydroxylamino 4 6 dinitrotoluene | H+ + 2 NADPH + 2 4 6 Trinitrotoluene → 2 Hydroxylamino 4 6 dinitrotoluene + H2O + 2 NADP+ | cytosol | - | k141_413_232 | -
2 4 6 dinitrotoluene meisenheimer dihydrideTNT derived hydroxylamines condensation | 2 Hydroxylamino 4 6 dinitrotoluene + 2 4 6 trinitrotoluene Meisenheimer dihydride complex → N 2 methyl 3 5 dinitrophenyl 4 methyl 3 5 dinitroaniline + H2O + Nitrite | cytosol | - | none (spontaneous) | -
N  2 methyl 3 5 dinitrophenyl  4 methyl 3 5 dinitroaniline extrusion pump | N 2 methyl 3 5 dinitrophenyl 4 methyl 3 5 dinitroaniline [cytosol] + H+ [periplasm] → N 2 methyl 3 5 dinitrophenyl 4 methyl 3 5 dinitroaniline [extracellular space] + H+ [cytosol] | several | - | k141_157_130 and k141_157_131 and k141_157_132 | -
TNT nitroreductase 2 Hydroxylamino 4 6 dinitrotoluene | H+ + 2 NADH + 2 4 6 Trinitrotoluene → 2 Hydroxylamino 4 6 dinitrotoluene + H2O + 2 NAD+ | cytosol | - | k141_413_232 | -
TNT nitroreductase Meisenheimer monohydride complex forming | H+ + NADPH + 2 2 4 6 Trinitrotoluene → NADP+ + 2 2 4 6 Trinitrotoluene Meisenheimer monohydride complex | cytosol | - | - | -
TNT nitroreductase Meisenheimer dihydride complex forming | H+ + NADPH + 2 2 4 6 Trinitrotoluene Meisenheimer monohydride complex → NADP+ + 2 2 4 6 trinitrotoluene Meisenheimer dihydride complex | cytosol | - | - | -
2 4 6 trinitrotoluene extrusion pump | H+ [periplasm] + 2 4 6 Trinitrotoluene [cytosol] → H+ [cytosol] + 2 4 6 Trinitrotoluene [extracellular space] | several | - | k141_157_130 and k141_157_131 and k141_157_132 | -

Genes: k141_157_130, k141_157_131, k141_157_132, k141_413_232